Terpenoid backbone biosynthesis in Secundilactobacillus malefermentans DSM 5705 = KCTC 3548
Subsystem of Lactobacillus malefermentans DSM 5705 = KCTC 3548 (Tjmoutinho/Lactobacillus), a genome-scale metabolic model of Secundilactobacillus malefermentans DSM 5705 = KCTC 3548. It holds 9 reactions and 8 genes.
The model file names no subsystems; reactions are grouped by the subsystem or pathway that their identifiers have in BiGG, VMH, KEGG or MetaCyc, so a group may be only a fragment of its pathway.

1. ATP:(R)-mevalonate 5-phosphotransferase (rxn01607_c), EC 2.7.1.36
   ATP + Mevalonic acid ⇌ ADP + H+ + 5-phosphomevalonate  (cytosol)
   Genes: 1122149_._3_._peg_._2002 or 1122149_._3_._peg_._1972

2. ATP:(R)-5-phosphomevalonate phosphotransferase (rxn02322_c), EC 2.7.4.2
   ATP + H+ + 5-phosphomevalonate ⇌ ADP + 5-diphosphomevalonate  (cytosol)
   Genes: 1122149_._3_._peg_._2004

3. ATP:(R)-5-diphosphomevalonate carboxy-lyase (adding ATP; isopentenyl-diphosphate-forming) (rxn00829_c), EC 4.1.1.33
   ATP + 5-diphosphomevalonate → ADP + Phosphate + CO2 + Isopentenyldiphosphate  (cytosol)
   Genes: 1122149_._3_._peg_._2003

4. Isopentenyl-diphosphate delta3-delta2-isomerase (rxn00830_c), EC 5.3.3.2
   Isopentenyldiphosphate ⇌ DMAPP  (cytosol)
   Genes: 1122149_._3_._peg_._2005

5. Dimethylallyl-diphosphate:isopentenyl-diphosphate (rxn01213_c), EC 2.5.1.1
   Isopentenyldiphosphate + DMAPP → PPi + H+ + Geranyldiphosphate  (cytosol)
   Genes: 1122149_._3_._peg_._1297

6. Geranyl-diphosphate:isopentenyl-diphosphate geranyltrans-transferase (rxn01466_c), EC 2.5.1.10
   Isopentenyldiphosphate + Geranyldiphosphate → PPi + H+ + Farnesyldiphosphate  (cytosol)
   Genes: 1122149_._3_._peg_._1297 or 1122149_._3_._peg_._1297

7. Undecaprenyl diphosphate synthase (rxn09345_c), EC 2.5.1.31
   8 Isopentenyldiphosphate + Farnesyldiphosphate ⇌ 8 PPi + 8 H+ + Bactoprenyl diphosphate  (cytosol)
   Genes: 1122149_._3_._peg_._1344

8. (2E,6E)-farnesyl-diphosphate:isopentenyl-diphosphate farnesyltranstransferase (adding 3 isopentenyl units) (rxn13477_c), EC 2.5.1.83
   3 Isopentenyldiphosphate + Farnesyldiphosphate → 3 PPi + 3 H+ + all-trans-Hexaprenyl diphosphate  (cytosol)

9. (R)-Mevalonate:NAD+ oxidoreductase (CoA-acetylating) (rxn01500_c), EC 1.1.1.88
   2 NAD + CoA + Mevalonic acid ⇌ 2 NADH + 2 H+ + HMG-CoA  (cytosol)
   Genes: 1122149_._3_._peg_._275

Genes: 1122149_._3_._peg_._2005, 1122149_._3_._peg_._2003, 1122149_._3_._peg_._2002, 1122149_._3_._peg_._1972, 1122149_._3_._peg_._275, 1122149_._3_._peg_._1297, 1122149_._3_._peg_._2004, 1122149_._3_._peg_._1344